Glyoxylate and dicarboxylate metabolism in Borrelia garinii BgVir
Subsystem of Path2Models BMID000000142324, a genome-scale metabolic model of Borrelia garinii BgVir. It holds 4 reactions and 3 genes.
The model assigns no subsystems; reactions are grouped by the KEGG pathway of their KEGG reaction, so a group may be only a fragment of its pathway. Arrows are two-way because the pipeline did not curate directions.

1. Acetyl-CoA:acetyl-CoA C-acetyltransferase (MNXR341_i), EC 2.3.1.16, 2.3.1.9
   CoA + acetoacetyl-CoA(4-) <=> 2 acetyl-CoA(4-)  (intracellular)
   Genes: KK9_RS00530
   KEGG R00238

2. 2-Phosphoglycolate phosphohydrolase (MNXR4193_i), EC 3.1.3.18
   H2O + 2-phosphonatoglycolate(3-) <=> glycolate + phosphate  (intracellular)
   Genes: KK9_RS03380
   KEGG R01334

3. 5,10-Methylenetetrahydrofolate:glycine hydroxymethyltransferase (MNXR2619_i), EC 2.1.2.1
   (6R)-5,10-methylenetetrahydrofolate + H2O + glycine <=> L-serine + (6S)-5,6,7,8-tetrahydrofolate  (intracellular)
   Genes: glyA
   KEGG R00945

4. L-Serine:glyoxylate aminotransferase (MNXR5465_i), EC 2.6.1.45
   L-serine + glyoxylate <=> glycine + 3-hydroxypyruvate  (intracellular)
   Genes: glyA
   KEGG R00588

Genes: KK9_RS00530, glyA, KK9_RS03380